Chondroitin sulfate degradation in Homo sapiens
Subsystem of blankName (saracardoso/Metabolic_Models), a genome-scale metabolic model of Homo sapiens. It holds 44 reactions and 17 genes.

1. MAR07501
   chondroitin sulfate A (GalNAc4S-GlcA) proteoglycan + H2O → [protein]-L-serine + chondroitin sulfate A (GalNAc4S-GlcA), free chain  (lysosome)

2. MAR07502, EC 3.1.6.12
   chondroitin sulfate A (GalNAc4S-GlcA), free chain + H2O → chondroitin sulfate A (GalNAc4S-GlcA), degradation product 1 + H+ + sulfate  (lysosome)
   Genes: ARSB

3. MAR07504, EC 3.2.1.52
   chondroitin sulfate A (GalNAc4S-GlcA), degradation product 1 + H2O → chondroitin sulfate A (GalNAc4S-GlcA), degradation product 2 + N-acetylgalactosamine  (lysosome)
   Genes: HEXB or HEXD or HEXA

4. MAR07505, EC 3.2.1.31
   chondroitin sulfate A (GalNAc4S-GlcA), degradation product 2 + H2O → chondroitin sulfate A (GalNAc4S-GlcA), degradation product 3 + glucuronate  (lysosome)
   Genes: KL or GUSB

5. MAR07506, EC 3.1.6.12
   chondroitin sulfate A (GalNAc4S-GlcA), degradation product 3 + H2O → chondroitin sulfate A (GalNAc4S-GlcA), degradation product 4 + H+ + sulfate  (lysosome)
   Genes: ARSB

6. MAR07507, EC 3.2.1.35, 3.2.1.52
   chondroitin sulfate A (GalNAc4S-GlcA), degradation product 4 + H2O → chondroitin sulfate A (GalNAc4S-GlcA), degradation product 5 + N-acetylgalactosamine  (lysosome)
   Genes: HEXB or HYAL2 or HYAL4 or SPAM1 or HYAL1 or HEXD or HYAL3 or HEXA

7. MAR07508
   chondroitin sulfate A (GalNAc4S-GlcA), degradation product 5 + 4 H2O → D-xylose + 2 galactose + glucuronate + H+ + sulfate  (lysosome)

8. MAR07503, EC 3.2.1.35, 3.2.1.52
   chondroitin sulfate A (GalNAc4S-GlcA), free chain + 2 H2O → chondroitin sulfate A (GalNAc4S-GlcA), degradation product 2 + H+ + N-acetylgalactosamine + sulfate  (lysosome)
   Genes: HEXB or HYAL2 or HYAL4 or SPAM1 or HYAL1 or HEXD or HYAL3 or HEXA Closed in the default model.

9. MAR07513
   chondroitin sulfate B - dermatan sulfate (IdoA2S-GalNAc4S) proteoglycan + H2O → [protein]-L-serine + chondroitin sulfate B - dermatan sulfate (IdoA2S-GalNAc4S), free chain  (lysosome)

10. MAR07514, EC 3.1.6.12
   chondroitin sulfate B - dermatan sulfate (IdoA2S-GalNAc4S), free chain + H2O → chondroitin sulfate B - dermatan sulfate (IdoA2S-GalNAc4S), degradation product 1 + H+ + sulfate  (lysosome)
   Genes: ARSB

11. MAR07516, EC 3.2.1.52
   chondroitin sulfate B - dermatan sulfate (IdoA2S-GalNAc4S), degradation product 1 + H2O → chondroitin sulfate B - dermatan sulfate (IdoA2S-GalNAc4S), degradation product 2 + N-acetylgalactosamine  (lysosome)
   Genes: HEXB or HEXD or HEXA

12. MAR07517, EC 3.1.6.13
   chondroitin sulfate B - dermatan sulfate (IdoA2S-GalNAc4S), degradation product 2 + H2O → chondroitin sulfate B - dermatan sulfate (IdoA2S-GalNAc4S), degradation product 3 + H+ + sulfate  (lysosome)
   Genes: IDS

13. MAR07518, EC 3.2.1.76
   chondroitin sulfate B - dermatan sulfate (IdoA2S-GalNAc4S), degradation product 3 + H2O → chondroitin sulfate A (GalNAc4S-GlcA), degradation product 3 + L-iduronic acid  (lysosome)
   Genes: IDUA

14. MAR07515, EC 3.2.1.35, 3.2.1.52
   chondroitin sulfate B - dermatan sulfate (IdoA2S-GalNAc4S), free chain + 2 H2O → chondroitin sulfate B - dermatan sulfate (IdoA2S-GalNAc4S), degradation product 2 + H+ + N-acetylgalactosamine + sulfate  (lysosome)
   Genes: HEXB or HYAL2 or HYAL4 or SPAM1 or HYAL1 or HEXD or HYAL3 or HEXA Closed in the default model.

15. MAR07525
   chondroitin sulfate C (GalNAc6S-GlcA) proteoglycan + H2O → [protein]-L-serine + chondroitin sulfate C (GalNAc6S-GlcA), free chain  (lysosome)

16. MAR07526, EC 3.1.6.4, 3.2.1.18, 3.2.1.23, 3.4.16.5
   chondroitin sulfate C (GalNAc6S-GlcA), free chain + H2O → chondroitin sulfate C (GalNAc6S-GlcA), degradation product 1 + H+ + sulfate  (lysosome)
   Genes: CTSA and GALNS and GLB1 and NEU1

17. MAR07528, EC 3.2.1.52
   chondroitin sulfate C (GalNAc6S-GlcA), degradation product 1 + H2O → chondroitin sulfate C (GalNAc6S-GlcA), degradation product 2 + N-acetylgalactosamine  (lysosome)
   Genes: HEXB or HEXD or HEXA

18. MAR07529, EC 3.2.1.31
   chondroitin sulfate C (GalNAc6S-GlcA), degradation product 2 + H2O → chondroitin sulfate C (GalNAc6S-GlcA), degradation product 3 + glucuronate  (lysosome)
   Genes: KL or GUSB

19. MAR07530, EC 3.1.6.4, 3.2.1.18, 3.2.1.23, 3.4.16.5
   chondroitin sulfate C (GalNAc6S-GlcA), degradation product 3 + H2O → chondroitin sulfate C (GalNAc6S-GlcA), degradation product 4 + H+ + sulfate  (lysosome)
   Genes: CTSA and GALNS and GLB1 and NEU1

20. MAR07532, EC 3.2.1.52
   chondroitin sulfate C (GalNAc6S-GlcA), degradation product 4 + H2O → chondroitin sulfate C (GalNAc6S-GlcA), degradation product 5 + N-acetylgalactosamine  (lysosome)
   Genes: HEXB or HEXD or HEXA

21. MAR07533
   chondroitin sulfate C (GalNAc6S-GlcA), degradation product 5 + 4 H2O → D-xylose + 2 galactose + glucuronate + H+ + sulfate  (lysosome)

22. MAR07531, EC 3.2.1.52
   chondroitin sulfate C (GalNAc6S-GlcA), degradation product 3 + 2 H2O → chondroitin sulfate C (GalNAc6S-GlcA), degradation product 5 + H+ + N-acetylgalactosamine + sulfate  (lysosome)
   Genes: HEXB or HEXD or HEXA

23. MAR07527, EC 3.2.1.52
   chondroitin sulfate C (GalNAc6S-GlcA), free chain + 2 H2O → chondroitin sulfate C (GalNAc6S-GlcA), degradation product 2 + H+ + N-acetylgalactosamine + sulfate  (lysosome)
   Genes: HEXB or HEXD or HEXA

24. MAR07541
   chondroitin sulfate D (GlcNAc6S-GlcA2S) proteoglycan + H2O → [protein]-L-serine + chondroitin sulfate D (GlcNAc6S-GlcA2S), free chain  (lysosome)

25. MAR07542, EC 3.1.6.4, 3.2.1.18, 3.2.1.23, 3.4.16.5
   chondroitin sulfate D (GlcNAc6S-GlcA2S), free chain + H2O → chondroitin sulfate D (GlcNAc6S-GlcA2S), degradation product 1 + H+ + sulfate  (lysosome)
   Genes: CTSA and GALNS and GLB1 and NEU1

26. MAR07544, EC 3.2.1.52
   chondroitin sulfate D (GlcNAc6S-GlcA2S), degradation product 1 + H2O → chondroitin sulfate D (GlcNAc6S-GlcA2S), degradation product 2 + N-acetylgalactosamine  (lysosome)
   Genes: HEXB or HEXD or HEXA

27. MAR07545
   chondroitin sulfate D (GlcNAc6S-GlcA2S), degradation product 2 + H2O → chondroitin sulfate D (GlcNAc6S-GlcA2S), degradation product 3 + H+ + sulfate  (lysosome)

28. MAR07546, EC 3.2.1.31
   chondroitin sulfate D (GlcNAc6S-GlcA2S), degradation product 3 + H2O → chondroitin sulfate D (GlcNAc6S-GlcA2S), degradation product 4 + glucuronate  (lysosome)
   Genes: KL or GUSB

29. MAR07547, EC 3.1.6.4, 3.2.1.18, 3.2.1.23, 3.4.16.5
   chondroitin sulfate D (GlcNAc6S-GlcA2S), degradation product 4 + H2O → chondroitin sulfate D (GlcNAc6S-GlcA2S), degradation product 5 + H+ + sulfate  (lysosome)
   Genes: CTSA and GALNS and GLB1 and NEU1

30. MAR07549, EC 3.2.1.52
   chondroitin sulfate D (GlcNAc6S-GlcA2S), degradation product 5 + H2O → chondroitin sulfate D (GlcNAc6S-GlcA2S), degradation product 6 + N-acetylgalactosamine  (lysosome)
   Genes: HEXB or HEXD or HEXA

31. MAR07550
   chondroitin sulfate D (GlcNAc6S-GlcA2S), degradation product 6 + H2O → chondroitin sulfate C (GalNAc6S-GlcA), degradation product 5 + H+ + sulfate  (lysosome)

32. MAR07548, EC 3.2.1.52
   chondroitin sulfate D (GlcNAc6S-GlcA2S), degradation product 4 + 2 H2O → chondroitin sulfate D (GlcNAc6S-GlcA2S), degradation product 6 + H+ + N-acetylgalactosamine + sulfate  (lysosome)
   Genes: HEXB or HEXD or HEXA

33. MAR07543, EC 3.2.1.52
   chondroitin sulfate D (GlcNAc6S-GlcA2S), free chain + 2 H2O → chondroitin sulfate D (GlcNAc6S-GlcA2S), degradation product 2 + H+ + N-acetylgalactosamine + sulfate  (lysosome)
   Genes: HEXB or HEXD or HEXA

34. MAR07557
   chondroitin sulfate E (GalNAc4,6diS-GlcA) proteoglycan + H2O → [protein]-L-serine + chondroitin sulfate E (GalNAc4,6diS-GlcA), free chain  (lysosome)

35. MAR07558, EC 3.1.6.12
   chondroitin sulfate E (GalNAc4,6diS-GlcA), free chain + H2O → chondroitin sulfate E (GalNAc4,6diS-GlcA), degradation product 1 + H+ + sulfate  (lysosome)
   Genes: ARSB

36. MAR07560, EC 3.1.6.4, 3.2.1.18, 3.2.1.23, 3.4.16.5
   chondroitin sulfate E (GalNAc4,6diS-GlcA), degradation product 1 + H2O → chondroitin sulfate E (GalNAc4,6diS-GlcA), degradation product 2 + H+ + sulfate  (lysosome)
   Genes: CTSA and GALNS and GLB1 and NEU1

37. MAR07561, EC 3.2.1.52
   chondroitin sulfate E (GalNAc4,6diS-GlcA), degradation product 2 + H2O → chondroitin sulfate E (GalNAc4,6diS-GlcA), degradation product 3 + N-acetylgalactosamine  (lysosome)
   Genes: HEXB or HEXD or HEXA

38. MAR07562, EC 3.2.1.31
   chondroitin sulfate E (GalNAc4,6diS-GlcA), degradation product 3 + H2O → chondroitin sulfate E (GalNAc4,6diS-GlcA), degradation product 4 + glucuronate  (lysosome)
   Genes: KL or GUSB

39. MAR07563, EC 3.2.1.52
   chondroitin sulfate E (GalNAc4,6diS-GlcA), degradation product 4 + 3 H2O → chondroitin sulfate E (GalNAc4,6diS-GlcA), degradation product 7 + 2 H+ + N-acetylgalactosamine + 2 sulfate  (lysosome)
   Genes: HEXB or HEXD or HEXA

40. MAR07567
   chondroitin sulfate E (GalNAc4,6diS-GlcA), degradation product 7 + 5 H2O → D-xylose + 2 galactose + glucuronate + 2 H+ + 2 sulfate  (lysosome)

41. MAR07564, EC 3.1.6.12
   chondroitin sulfate E (GalNAc4,6diS-GlcA), degradation product 4 + H2O → chondroitin sulfate E (GalNAc4,6diS-GlcA), degradation product 5 + H+ + sulfate  (lysosome)
   Genes: ARSB

42. MAR07565, EC 3.4.16.5, 3.2.1.35, 3.1.6.4, 3.2.1.23
   chondroitin sulfate E (GalNAc4,6diS-GlcA), degradation product 5 + H2O → chondroitin sulfate E (GalNAc4,6diS-GlcA), degradation product 6 + H+ + sulfate  (lysosome)
   Genes: CTSA or HYAL2 or HYAL4 or SPAM1 or HYAL1 or GALNS or GLB1 or HYAL3

43. MAR07566, EC 3.2.1.52
   chondroitin sulfate E (GalNAc4,6diS-GlcA), degradation product 6 + H2O → chondroitin sulfate E (GalNAc4,6diS-GlcA), degradation product 7 + N-acetylgalactosamine  (lysosome)
   Genes: HEXB or HEXD or HEXA

44. MAR07559, EC 3.2.1.35, 3.2.1.52
   chondroitin sulfate E (GalNAc4,6diS-GlcA), free chain + 3 H2O → chondroitin sulfate E (GalNAc4,6diS-GlcA), degradation product 3 + 2 H+ + N-acetylgalactosamine + 2 sulfate  (lysosome)
   Genes: HEXB or HYAL2 or HYAL4 or SPAM1 or HYAL1 or HEXD or HYAL3 or HEXA Closed in the default model.

Genes: ARSB, HEXB, HYAL2, HYAL4, SPAM1, HYAL1, HEXD, HYAL3, HEXA, KL, GUSB, IDS, IDUA, CTSA, GALNS, GLB1, NEU1